Pathway: Fatty acid biosynthesis - Idiomarina sp. OXR-189
KEGG pathway idx00061
Organism: Idiomarina sp. OXR-189 (Prokaryotes > Bacteria > other Gammaproteobacteria > Idiomarina)
Projected from a reference pathway through KEGG orthologs, so not all of it need apply to this organism.
Only part of this genome's gene assignments is listed here.
Class: Metabolism > Lipid metabolism

Reactions
  Acetyl-[acyl-carrier protein] + Malonyl-[acyl-carrier protein] => Acetoacetyl-[acp]. Acetyl-[acyl-carrier protein] + Malonyl-[acyl-carrier protein] <=> Acetoacetyl-[acp] + CO2 + Acyl-carrier protein (R04355, EC 2.3.1.41). Catalysed by 3-oxoacyl-[acyl-carrier-protein] synthase I: fabB (UM402_04570).
  Butyryl-[acp] + Malonyl-[acyl-carrier protein] => 3-Oxohexanoyl-[acp]. Butyryl-[acp] + Malonyl-[acyl-carrier protein] <=> 3-Oxohexanoyl-[acp] + CO2 + Acyl-carrier protein (R04952, EC 2.3.1.41). Catalysed by 3-oxoacyl-[acyl-carrier-protein] synthase I: fabB.
  Hexanoyl-[acp] + Malonyl-[acyl-carrier protein] => 3-Oxooctanoyl-[acp]. Hexanoyl-[acp] + Malonyl-[acyl-carrier protein] <=> 3-Oxooctanoyl-[acp] + CO2 + Acyl-carrier protein (R04957, EC 2.3.1.41). Catalysed by 3-oxoacyl-[acyl-carrier-protein] synthase I: fabB.
  Octanoyl-[acp] + Malonyl-[acyl-carrier protein] => 3-Oxodecanoyl-[acp]. Octanoyl-[acp] + Malonyl-[acyl-carrier protein] <=> 3-Oxodecanoyl-[acp] + CO2 + Acyl-carrier protein (R04960, EC 2.3.1.41). Catalysed by 3-oxoacyl-[acyl-carrier-protein] synthase I: fabB.
  Decanoyl-[acp] + Malonyl-[acyl-carrier protein] => 3-Oxododecanoyl-[acp]. Decanoyl-[acp] + Malonyl-[acyl-carrier protein] <=> 3-Oxododecanoyl-[acp] + CO2 + Acyl-carrier protein (R04963, EC 2.3.1.41). Catalysed by 3-oxoacyl-[acyl-carrier-protein] synthase I: fabB.
  Dodecanoyl-[acyl-carrier protein] + Malonyl-[acyl-carrier protein] => 3-Oxotetradecanoyl-[acp]. Dodecanoyl-[acyl-carrier protein] + Malonyl-[acyl-carrier protein] <=> 3-Oxotetradecanoyl-[acp] + CO2 + Acyl-carrier protein (R04726, EC 2.3.1.41). Catalysed by 3-oxoacyl-[acyl-carrier-protein] synthase I: fabB.
  Tetradecanoyl-[acp] + Malonyl-[acyl-carrier protein] => 3-Oxohexadecanoyl-[acp]. Tetradecanoyl-[acp] + Malonyl-[acyl-carrier protein] <=> 3-Oxohexadecanoyl-[acp] + CO2 + Acyl-carrier protein (R04968, EC 2.3.1.41). Catalysed by 3-oxoacyl-[acyl-carrier-protein] synthase I: fabB.
  Acetyl-CoA <=> Malonyl-CoA. ATP + Acetyl-CoA + HCO3- <=> ADP + Orthophosphate + Malonyl-CoA (R00742, EC 6.4.1.2). Catalysed by acetyl-CoA carboxylase, biotin carboxylase subunit: accC (UM402_11185).
  Acyl-[acyl-carrier protein] + Malonyl-[acyl-carrier protein] => 3-Oxoacyl-[acyl-carrier protein]. Acyl-[acyl-carrier protein] + Malonyl-[acyl-carrier protein] <=> 3-Oxoacyl-[acyl-carrier protein] + CO2 + Acyl-carrier protein (R02768, EC 2.3.1.41). Catalysed by 3-oxoacyl-[acyl-carrier-protein] synthase I: fabB.
  Hexadecanoyl-[acp] + Malonyl-[acyl-carrier protein] => 3-Oxostearoyl-[acp]. Hexadecanoyl-[acp] + Malonyl-[acyl-carrier protein] <=> 3-Oxostearoyl-[acp] + Acyl-carrier protein + CO2 (R07762, EC 2.3.1.41). Catalysed by 3-oxoacyl-[acyl-carrier-protein] synthase I: fabB.
